A KEGG organism pathway
Organism: Bacillus cereus Q1 (Prokaryotes > Bacteria > Bacilli > Bacillus) (part 5 of 8)
Genes are placed on KEGG's reference pathway by orthology. The organism may not use every step.

Reaction sequence 69:
Step 3: 2-Methylmaleate <=> D-erythro-3-Methylmalate. 2-Methylmaleate + H2O <=> D-erythro-3-Methylmalate (R03898, EC 4.2.1.35). Catalysed by 3-isopropylmalate/(R)-2-methylmalate dehydratase large subunit: leuC; 3-isopropylmalate/(R)-2-methylmalate dehydratase small subunit: leuD.
Step 4: D-erythro-3-Methylmalate <=> 2-Oxobutanoate. 2-Oxobutanoate + CO2 + NADH + H+ <=> D-erythro-3-Methylmalate + NAD+ (R00994, EC 1.1.1.85). Catalysed by 3-isopropylmalate dehydrogenase: leuB.

Reaction sequence 70 (genes listed for only part of it):
Step 1: 3-Phospho-D-glycerate <=> 3-Phosphonooxypyruvate. 3-Phospho-D-glycerate + NAD+ <=> 3-Phosphonooxypyruvate + NADH + H+ (R01513, EC 1.1.1.95). Catalysed by D-3-phosphoglycerate dehydrogenase / 2-oxoglutarate reductase: BCQ_3074.
Step 2: 3-Phosphonooxypyruvate <=> O-Phospho-L-serine. O-Phospho-L-serine + 2-Oxoglutarate <=> 3-Phosphonooxypyruvate + L-Glutamate (R04173, EC 2.6.1.52). Catalysed by phosphoserine aminotransferase: serC (BCQ_3075).
Step 3: O-Phospho-L-serine <=> L-Serine. Reaction R00582. No gene is listed for this step.

Reaction sequence 71 (genes listed for only part of it):
Step 1: Triacylglycerol <=> 1,2-Diacyl-sn-glycerol. Triacylglycerol + H2O <=> 1,2-Diacyl-sn-glycerol + Fatty acid (R02250, EC 3.1.1.3). Catalysed by triacylglycerol lipase: lipA (BCQ_2481), BCQ_4679.
Step 2: 1,2-Diacyl-sn-glycerol <=> 1-Acylglycerol. 1,2-Diacyl-sn-glycerol + H2O <=> 1-Acylglycerol + Fatty acid (R02687, EC 3.1.1.3). Catalysed by triacylglycerol lipase: lipA, BCQ_4679.
Step 3: 1-Acylglycerol <=> Glycerol. Reaction R01351. No gene is listed for this step.

Reaction sequence 72 (genes listed for only part of it):
Step 1: D-Galactose <=> alpha-D-Galactose. Reaction R10619. No gene is listed for this step.
Step 2: alpha-D-Galactose <=> alpha-D-Galactose 1-phosphate. Reaction R01092. No gene is listed for this step.
Step 3: alpha-D-Galactose 1-phosphate + UDP-glucose <=> UDP-alpha-D-galactose + D-Glucose 1-phosphate. UDP-glucose + alpha-D-Galactose 1-phosphate <=> D-Glucose 1-phosphate + UDP-alpha-D-galactose (R00955, EC 2.7.7.12). Catalysed by UDPglucose--hexose-1-phosphate uridylyltransferase: galT (BCQ_1997).
Step 4: UDP-alpha-D-galactose <=> UDP-glucose. UDP-glucose <=> UDP-alpha-D-galactose (R00291, EC 5.1.3.2). Catalysed by UDP-glucose 4-epimerase: BCQ_0317, galE, galE (BCQ_5095), galE (BCQ_5096), galE (BCQ_5298).

Reaction sequence 73:
Step 1: Starch <=> D-Glucose 1-phosphate. Starch + Orthophosphate <=> Amylose + D-Glucose 1-phosphate (R02111, EC 2.4.1.1). Catalysed by glycogen phosphorylase: glgP (BCQ_4681); pullulanase: pulA (BCQ_2578), amyX (BCQ_4515).
Step 2: D-Glucose 1-phosphate <=> D-Glucose 6-phosphate (R08639, EC 5.4.2.2). Catalysed by phosphoglucomutase: manB (BCQ_4741), manB (BCQ_5094).

Reaction sequence 74 (genes listed for only part of it):
Step 1: GMP <=> Guanosine. GMP + H2O <=> Guanosine + Orthophosphate (R01227, EC 3.1.3.5). Catalysed by 5'-nucleotidase: BCQ_3891, BCQ_4794; 5'-nucleotidase / UDP-sugar diphosphatase: BCQ_2964.
Step 2: Guanosine <=> Guanine. Guanosine + Orthophosphate <=> Guanine + alpha-D-Ribose 1-phosphate (R02147, EC 2.4.2.1). Catalysed by purine-nucleoside phosphorylase: deoD; purine-nucleoside phosphorylase: deoD; purine-nucleoside/S-methyl-5'-thioadenosine phosphorylase / adenosine deaminase: BCQ_3687.
Step 3: Guanine <=> Xanthine. Reaction R01676. No gene is listed for this step.
Step 4: Xanthine <=> Urate. Reaction R02103 or R02107. No gene is listed for this step.

Reaction sequence 75 (genes listed for only part of it):
Step 1: D-Glucose 1-phosphate <=> CDP-glucose. CTP + D-Glucose 1-phosphate <=> Diphosphate + CDP-glucose (R00956, EC 2.7.7.33). Catalysed by glucose-1-phosphate cytidylyltransferase: rfbF (BCQ_3171).
Step 2: CDP-glucose <=> CDP-4-dehydro-6-deoxy-D-glucose. CDP-glucose <=> CDP-4-dehydro-6-deoxy-D-glucose + H2O (R02426, EC 4.2.1.45). Catalysed by CDP-glucose 4,6-dehydratase: rfbG (BCQ_3172).
Step 3: CDP-4-dehydro-6-deoxy-D-glucose <=> CDP-4-dehydro-3,6-dideoxy-D-glucose. Reaction R03391 or R03392. No gene is listed for this step.
Step 4: CDP-4-dehydro-3,6-dideoxy-D-glucose <=> CDP-abequose. Reaction R08711. No gene is listed for this step.

Further reactions:
  Propenoyl-CoA <=> Propanoyl-CoA. Propanoyl-CoA + NADP+ <=> Propenoyl-CoA + NADPH + H+ (R00919, EC 1.3.1.-). Catalysed by acrylyl-CoA reductase (NADPH): BCQ_0873.
  (S)-Methylmalonyl-CoA <=> (R)-Methylmalonyl-CoA. (R)-Methylmalonyl-CoA <=> (S)-Methylmalonyl-CoA (R02765, EC 5.1.99.1). Catalysed by methylmalonyl-CoA/ethylmalonyl-CoA epimerase: BCQ_1902.
  Catechol <=> 2-Hydroxymuconate semialdehyde. Catechol + Oxygen <=> 2-Hydroxymuconate semialdehyde (R00816, EC 1.13.11.2). Catalysed by catechol 2,3-dioxygenase: BCQ_3320, BCQ_4144.
  2-Hydroxymuconate <=> gamma-Oxalocrotonate (R03966, EC 5.3.2.6). Catalysed by 4-oxalocrotonate tautomerase: BCQ_3198, BCQ_5217.
  Acetaldehyde <=> Acetyl-CoA. Acetaldehyde + CoA + NAD+ <=> Acetyl-CoA + NADH + H+ (R00228, EC 1.2.1.10). Catalysed by acetaldehyde dehydrogenase / alcohol dehydrogenase: BCQ_4155.
  4-Methylcatechol <=> 2-Hydroxy-5-methyl-cis,cis-muconic semialdehyde. 4-Methylcatechol + Oxygen <=> 2-Hydroxy-5-methyl-cis,cis-muconic semialdehyde (R05295, EC 1.13.11.2). Catalysed by catechol 2,3-dioxygenase: BCQ_3320, BCQ_4144.
  2-Hydroxy-5-methyl-cis,cis-muconate <=> 2-Oxo-5-methyl-cis-muconate (R05389, EC 5.3.2.6). Catalysed by 4-oxalocrotonate tautomerase: BCQ_3198, BCQ_5217.
  3-Oxo-OPC8-CoA <=> OPC6-CoA. OPC6-CoA + Acetyl-CoA <=> CoA + 3-Oxo-OPC8-CoA (R07891, EC 2.3.1.16). Catalysed by acetyl-CoA acyltransferase: acaB.
  3-Oxo-OPC6-CoA <=> OPC4-CoA. OPC4-CoA + Acetyl-CoA <=> CoA + 3-Oxo-OPC6-CoA (R07895, EC 2.3.1.16). Catalysed by acetyl-CoA acyltransferase: acaB.
  3-Oxo-OPC4-CoA <=> (+)-7-Isojasmonic acid CoA. (+)-7-Isojasmonic acid CoA + Acetyl-CoA <=> CoA + 3-Oxo-OPC4-CoA (R07899, EC 2.3.1.16). Catalysed by acetyl-CoA acyltransferase: acaB.
  Pyruvate <=> Oxaloacetate. ATP + Pyruvate + HCO3- <=> ADP + Orthophosphate + Oxaloacetate (R00344, EC 6.4.1.1). Catalysed by pyruvate carboxylase: pyc (BCQ_3735).
  Acetoacetyl-CoA <=> (R)-3-Hydroxybutanoyl-CoA. (R)-3-Hydroxybutanoyl-CoA + NADP+ <=> Acetoacetyl-CoA + NADPH + H+ (R01977, EC 1.1.1.36). Catalysed by acetoacetyl-CoA reductase: phaB (BCQ_1389).
  (R)-3-Hydroxybutanoyl-CoA <=> Crotonoyl-CoA. (R)-3-Hydroxybutanoyl-CoA <=> Crotonoyl-CoA + H2O (R03027, EC 4.2.1.55). Catalysed by 3-hydroxybutyryl-CoA dehydratase: crt (BCQ_1385).
  (2S)-Ethylmalonyl-CoA <=> (2R)-Ethylmalonyl-CoA (R09979, EC 5.1.99.1). Catalysed by methylmalonyl-CoA/ethylmalonyl-CoA epimerase: BCQ_1902.
  2-Oxoglutarate <=> L-Glutamate. L-Glutamate + NADP+ + H2O <=> 2-Oxoglutarate + Ammonia + NADPH + H+ (R00248, EC 1.4.1.13). Catalysed by glutamate synthase (NADPH) large chain: gltB (BCQ_0558).
  D-Erythrose 4-phosphate + Glycerone phosphate <=> Sedoheptulose 1,7-bisphosphate. Sedoheptulose 1,7-bisphosphate <=> Glycerone phosphate + D-Erythrose 4-phosphate (R01829, EC 4.1.2.13). Catalysed by fructose-bisphosphate aldolase, class II: fba.
  5-Aminopentanoate <=> 5-Oxopentanoate. 5-Aminopentanoate + 2-Oxoglutarate <=> 5-Oxopentanoate + L-Glutamate (R02274, EC 2.6.1.48). Catalysed by 4-aminobutyrate aminotransferase / (S)-3-amino-2-methylpropionate transaminase / 5-aminovalerate transaminase: gabT.
  5-Oxopentanoate <=> Glutarate. 5-Oxopentanoate + NAD+ + H2O <=> Glutarate + NADH + H+ (R02401, EC 1.2.1.20). Catalysed by succinate-semialdehyde dehydrogenase / glutarate-semialdehyde dehydrogenase: gadD.
  L-Lysine <=> D-Lysine (R00460, EC 5.1.1.10). Catalysed by amino-acid racemase: racD (BCQ_2161), BCQ_4567.
  Hydroxypyruvate <=> D-Glycerate. D-Glycerate + NAD+ <=> Hydroxypyruvate + NADH + H+ (R01388, EC 1.1.1.81). Catalysed by glyoxylate/hydroxypyruvate/2-ketogluconate reductase: BCQ_4725.
  D-Glycerate <=> 2-Phospho-D-glycerate. D-Glycerate + ATP <=> 2-Phospho-D-glycerate + ADP (R08572, EC 2.7.1.165). Catalysed by glycerate 2-kinase: garK (BCQ_0178).
  2-Phosphoglycolate <=> Glycolate. 2-Phosphoglycolate + H2O <=> Glycolate + Orthophosphate (R01334, EC 3.1.3.18). Catalysed by phosphoglycolate phosphatase: BCQ_0375, BCQ_2158, gph (BCQ_2169), pfs (BCQ_2702).
  Glycolate + Oxygen <=> Glyoxylate + Hydrogen peroxide (R00475, EC 1.1.3.15). Catalysed by glycolate dehydrogenase FAD-linked subunit: glcD (BCQ_0393), glcD (BCQ_1370); glycolate dehydrogenase iron-sulfur subunit: glcF (BCQ_1369).
  Hydroxypyruvate <=> D-Glycerate. D-Glycerate + NADP+ <=> Hydroxypyruvate + NADPH + H+ (R01392, EC 1.1.1.79, 1.1.1.81). Catalysed by glyoxylate/hydroxypyruvate/2-ketogluconate reductase: BCQ_4725.
  Uridine <=> alpha-D-Ribose 1-phosphate. Uridine + Orthophosphate <=> Uracil + alpha-D-Ribose 1-phosphate (R01876, EC 2.4.2.2). Catalysed by pyrimidine-nucleoside phosphorylase: pyn (BCQ_1889), pdp (BCQ_3876).
  D-Ribulose 1-phosphate <=> Glycerone phosphate. D-Ribulose 1-phosphate <=> Glycerone phosphate + Glycolaldehyde (R12696, EC 4.1.2.17). Catalysed by L-fuculose-phosphate aldolase: fucA (BCQ_0418), fucA (BCQ_2999).
  2-Methoxy-6-all-trans-polyprenyl-1,4-benzoquinol <=> 5-Methoxy-2-methyl-3-(all-trans-polyprenyl)benzene-1,4-diol. S-Adenosyl-L-methionine + 2-Methoxy-6-all-trans-polyprenyl-1,4-benzoquinol <=> S-Adenosyl-L-homocysteine + 5-Methoxy-2-methyl-3-(all-trans-polyprenyl)benzene-1,4-diol (R09737, EC 2.1.1.201). Catalysed by demethylmenaquinone methyltransferase / 2-methoxy-6-polyprenyl-1,4-benzoquinol methylase: menG.
  UDP-glucose <=> UDP-glucuronate. UDP-glucose + H2O + 2 NAD+ <=> UDP-glucuronate + 2 NADH + 2 H+ (R00286, EC 1.1.1.22). Catalysed by UDPglucose 6-dehydrogenase: ugd (BCQ_5022).
  Cob(II)yrinate a,c diamide <=> Adenosyl cobyrinate a,c diamide. 2 ATP + 2 Cob(II)yrinate a,c diamide + [Reduced NADPH---hemoprotein reductase] <=> 2 Triphosphate + 2 Adenosyl cobyrinate a,c diamide + [Oxidized NADPH---hemoprotein reductase] (R12184, EC 2.5.1.17). Catalysed by cob(I)alamin adenosyltransferase: yvqK (BCQ_1548).
  2-Hydroxy-6-ketononatrienedioate <=> 2-Hydroxy-2,4-pentadienoate. 2-Hydroxy-6-ketononatrienedioate + H2O <=> 2-Hydroxy-2,4-pentadienoate + Fumarate (R06789, EC 3.7.1.14). Catalysed by 2-hydroxy-6-oxonona-2,4-dienedioate hydrolase: pcaD (BCQ_3094).
  (3S)-3-Hydroxyadipyl-CoA <=> 3-Oxoadipyl-CoA. (3S)-3-Hydroxyadipyl-CoA + NAD+ <=> 3-Oxoadipyl-CoA + NADH + H+ (R06941, EC 1.1.1.157). Catalysed by 3-hydroxybutyryl-CoA dehydrogenase: hbd (BCQ_5184).
  3-Oxoadipyl-CoA <=> Succinyl-CoA. Succinyl-CoA + Acetyl-CoA <=> CoA + 3-Oxoadipyl-CoA (R00829, EC 2.3.1.16). Catalysed by acetyl-CoA acyltransferase: acaB.
  3,4-Dihydroxy-L-phenylalanine <=> 4,5-seco-Dopa. 3,4-Dihydroxy-L-phenylalanine + Oxygen <=> 4,5-seco-Dopa (R08836, EC 1.13.11.-). Catalysed by 4,5-DOPA dioxygenase extradiol: BCQ_1860.
  L-Galactose <=> L-Galactono-1,4-lactone. L-Galactose + NAD+ <=> L-Galactono-1,4-lactone + NADH + H+ (R07675, EC 1.1.1.122). Catalysed by D-threo-aldose 1-dehydrogenase: fdh (BCQ_3213).
  Oxaloacetate <=> L-Aspartate. L-Aspartate + 2-Oxoglutarate <=> Oxaloacetate + L-Glutamate (R00355, EC 2.6.1.1). Catalysed by aspartate aminotransferase: aspB.
  N-Acetyl-L-citrulline <=> L-Citrulline. N-Acetyl-L-citrulline + H2O <=> Acetate + L-Citrulline (R09107, EC 3.5.1.16). Catalysed by acetylornithine deacetylase: argE.
  Anthraniloyl-CoA <=> 2-Methylquinolin-4-ol. Anthraniloyl-CoA + 2 Malonyl-CoA <=> 2-Methylquinolin-4-ol + 3 CO2 + 3 CoA (R12049, EC 2.3.1.-). Catalysed by acyl carrier protein: acpA (BCQ_3635).
  Indoleglycerol phosphate <=> Indole. Indoleglycerol phosphate <=> Indole + D-Glyceraldehyde 3-phosphate (R02340, EC 4.2.1.20). Catalysed by tryptophan synthase alpha chain: trpA; tryptophan synthase beta chain: trpB.
  2,3,4,5-Tetrahydrodipicolinate <=> LL-2,6-Diaminoheptanedioate. LL-2,6-Diaminoheptanedioate + 2-Oxoglutarate <=> 2,3,4,5-Tetrahydrodipicolinate + L-Glutamate + H2O (R07613, EC 2.6.1.83). Catalysed by LL-diaminopimelate aminotransferase: aspB (BCQ_2734).
  Acetate <=> Acetyl-CoA. ATP + Acetate + CoA <=> AMP + Diphosphate + Acetyl-CoA (R00235, EC 6.2.1.1). Catalysed by acetyl-CoA synthetase: acs (BCQ_2431), acsA (BCQ_4461), acsA (BCQ_4478).
  5,10-Methylenetetrahydrofolate <=> 5-Methyltetrahydrofolate. 5-Methyltetrahydrofolate + NAD+ <=> 5,10-Methylenetetrahydrofolate + NADH + H+ (R07168, EC 1.5.1.54). Catalysed by methionine synthase / methylenetetrahydrofolate reductase (NADH): metE.
  2-Oxo-3-hydroxy-4-phosphobutanoate <=> O-Phospho-4-hydroxy-L-threonine. O-Phospho-4-hydroxy-L-threonine + 2-Oxoglutarate <=> 2-Oxo-3-hydroxy-4-phosphobutanoate + L-Glutamate (R05085, EC 2.6.1.52). Catalysed by phosphoserine aminotransferase: serC.
  L-4-Hydroxyphenylglycine + L-Arginine + L-Serine <=> Nocardicin G. 5 ATP + 3 L-4-Hydroxyphenylglycine + L-Arginine + L-Serine + H2O <=> 5 AMP + 5 Diphosphate + Nocardicin G + L-4-Hydroxyphenylglycyl-L-arginine (R10880). Catalysed by MbtH protein: mbtH (BCQ_2299).
  2-Dehydro-3-deoxy-D-gluconate <=> 2-Dehydro-3-deoxy-6-phospho-D-gluconate. ATP + 2-Dehydro-3-deoxy-D-gluconate <=> ADP + 2-Dehydro-3-deoxy-6-phospho-D-gluconate (R01541, EC 2.7.1.45). Catalysed by 2-dehydro-3-deoxygluconokinase: kdgK (BCQ_4661).
  D-Glyceraldehyde 3-phosphate <=> 3-Phospho-D-glycerate. D-Glyceraldehyde 3-phosphate + NADP+ + H2O <=> 3-Phospho-D-glycerate + NADPH + H+ (R01058, EC 1.2.1.9). Catalysed by glyceraldehyde-3-phosphate dehydrogenase (NADP+): gapN (BCQ_0934).
  Thiamin monophosphate <=> Thiamine. Thiamin monophosphate + H2O <=> Thiamine + Orthophosphate (R02135, EC 3.1.3.1, 3.1.3.100). Catalysed by alkaline phosphatase: phoB, BCQ_4131; ribosome biogenesis GTPase / thiamine phosphate phosphatase: BCQ_2004, BCQ_3646.
  Thiamine <=> Thiamin diphosphate. ATP + Thiamine <=> AMP + Thiamin diphosphate (R00619, EC 2.7.6.2). Catalysed by thiamine pyrophosphokinase: BCQ_3644.
  2-trans,6-trans-Farnesal <=> Farnesoic acid. 2-trans,6-trans-Farnesal + NAD+ + H2O <=> Farnesoic acid + NADH + H+ (R08146, EC 1.2.1.3). Catalysed by aldehyde dehydrogenase (NAD+): ywdH (BCQ_1358), aldA (BCQ_2670), dhaS (BCQ_3348).
  L-Threonine <=> 2-Oxobutanoate. L-Threonine <=> 2-Oxobutanoate + Ammonia (R00996, EC 4.3.1.19). Catalysed by threonine dehydratase: ilvA (BCQ_1855), tdcB (BCQ_2387).
  7,8-Dihydroneopterin 3'-triphosphate <=> 6-Pyruvoyltetrahydropterin. 7,8-Dihydroneopterin 3'-triphosphate <=> 6-Pyruvoyltetrahydropterin + Triphosphate (R04286, EC 4.2.3.12). Catalysed by 6-pyruvoyltetrahydropterin/6-carboxytetrahydropterin synthase: ygcM.
  Ammonia <=> L-Glutamine. ATP + L-Glutamate + Ammonia <=> ADP + Orthophosphate + L-Glutamine (R00253, EC 6.3.1.2). Catalysed by glutamine synthetase: glnA (BCQ_3498).
  (2R)-3-Sulfolactate <=> 3-Sulfopyruvate. (2R)-3-Sulfolactate + NAD+ <=> 3-Sulfopyruvate + NADH + H+ (R07136, EC 1.1.1.37). Catalysed by malate dehydrogenase: mdh.
  L-Arginine <=> L-Ornithine + Urea. L-Arginine + H2O <=> L-Ornithine + Urea (R00551, EC 3.5.3.1). Catalysed by arginase: rocF (BCQ_0179).
  Propanoyl-CoA <=> Propenoyl-CoA. Electron-transferring flavoprotein + Propanoyl-CoA <=> Reduced electron-transferring flavoprotein + Propenoyl-CoA (R04432, EC 1.3.8.1). Catalysed by butyryl-CoA dehydrogenase: BCQ_5182.
  3-Oxopropanoate <=> Acetyl-CoA. 3-Oxopropanoate + CoA + NAD+ <=> Acetyl-CoA + CO2 + NADH + H+ (R00705, EC 1.2.1.18, 1.2.1.27). Catalysed by malonate-semialdehyde dehydrogenase (acetylating) / methylmalonate-semialdehyde dehydrogenase: mmsA (BCQ_2281).
  3-Oxopropanoate <=> Acetyl-CoA. 3-Oxopropanoate + CoA + NADP+ <=> Acetyl-CoA + CO2 + NADPH + H+ (R00706, EC 1.2.1.18). Catalysed by malonate-semialdehyde dehydrogenase (acetylating) / methylmalonate-semialdehyde dehydrogenase: mmsA.
  O-Phospho-L-homoserine <=> L-Threonine. O-Phospho-L-homoserine + H2O <=> L-Threonine + Orthophosphate (R01466, EC 4.2.3.1). Catalysed by threonine synthase: thrC (BCQ_1958).
  Ascorbate <=> L-Ascorbate 6-phosphate. Protein N(pi)-phospho-L-histidine + Ascorbate <=> Protein histidine + L-Ascorbate 6-phosphate (R07671, EC 2.7.1.194). Catalysed by ascorbate PTS system EIIB component: BCQ_2774; ascorbate PTS system EIIC component: BCQ_2773.
  Acetoacetate <=> (R)-3-Hydroxybutanoate. (R)-3-Hydroxybutanoate + NAD+ <=> Acetoacetate + NADH + H+ (R01361, EC 1.1.1.30). Catalysed by 3-hydroxybutyrate dehydrogenase: BCQ_3820.
  L-Serine <=> Pyruvate. L-Serine <=> Pyruvate + Ammonia (R00220, EC 4.3.1.17, 4.3.1.19). Catalysed by L-serine dehydratase: sdhA (BCQ_3927), sdhB (BCQ_3928); threonine dehydratase: ilvA, tdcB.
  3-Aminopropanal <=> beta-Alanine. 3-Aminopropanal + NAD+ + H2O <=> beta-Alanine + NADH + H+ (R00904, EC 1.2.1.3). Catalysed by aldehyde dehydrogenase (NAD+): ywdH, aldA, dhaS.
  8-Amino-7-(carboxyamino)nonanoate <=> Dethiobiotin. 8-Amino-7-(carboxyamino)nonanoate + ATP <=> Dethiobiotin + ADP + Orthophosphate (R12934, EC 6.3.3.3). Catalysed by dethiobiotin synthetase: bioD.
  L-Glutamate + L-Cysteine <=> gamma-L-Glutamyl-L-cysteine. ATP + L-Glutamate + L-Cysteine <=> ADP + Orthophosphate + gamma-L-Glutamyl-L-cysteine (R00894, EC 6.3.2.2). Catalysed by glutamate---cysteine ligase / glutathione synthase: BCQ_PI177.
  Decaprenol phosphate + UDP-N-acetyl-D-glucosamine <=> GlcNAc-pyrophosphoryldecaprenol. UDP-N-acetyl-D-glucosamine + Decaprenol phosphate <=> UMP + GlcNAc-pyrophosphoryldecaprenol (R12075, EC 2.7.8.35). Catalysed by UDP-GlcNAc:undecaprenyl-phosphate/decaprenyl-phosphate GlcNAc-1-phosphate transferase: BCQ_5024.
  1D-myo-Inositol 3-phosphate <=> myo-Inositol. 1D-myo-Inositol 3-phosphate + H2O <=> myo-Inositol + Orthophosphate (R01187, EC 3.1.3.25). Catalysed by myo-inositol-1(or 4)-monophosphatase: suhB (BCQ_3746).
  Glycerone <=> Glycerone phosphate. ATP + Glycerone <=> ADP + Glycerone phosphate (R01011, EC 2.7.1.29). Catalysed by triose/dihydroxyacetone kinase / FAD-AMP lyase (cyclizing): BCQ_1042, dhaL (BCQ_1044).
  N4-Acetylaminobutanal <=> 4-Acetamidobutanoate. N4-Acetylaminobutanal + NAD+ + H2O <=> 4-Acetamidobutanoate + NADH + H+ (R05050, EC 1.2.1.3). Catalysed by aldehyde dehydrogenase (NAD+): ywdH, aldA, dhaS.
  1-Acyl-sn-glycerol 3-phosphate <=> Phosphatidate. Phosphatidate + CoA <=> 1-Acyl-sn-glycerol 3-phosphate + Acyl-CoA (R02241, EC 2.3.1.51). Catalysed by 1-acyl-sn-glycerol-3-phosphate acyltransferase: BCQ_0233, plsC (BCQ_2178).
  [Lipoyl-carrier protein E2]-N6-octanoyl-L-lysine <=> Enzyme N6-(dihydrolipoyl)lysine. [Lipoyl-carrier protein E2]-N6-octanoyl-L-lysine + [Fe-S] cluster scaffold protein carrying a [4Fe-4S]2+ cluster + 2 S-Adenosyl-L-methionine + 2 Reduced [2Fe-2S] ferredoxin + 8 H+ <=> Enzyme N6-(dihydrolipoyl)lysine + [Fe-S] cluster scaffold protein + 2 Hydrogen sulfide + 4 Fe2+ + 2 L-Methionine + 2 5'-Deoxyadenosine + 2 Oxidized [2Fe-2S] ferredoxin (R12423, EC 2.8.1.8). Catalysed by lipoyl synthase: lipA.
  2,5-Dioxopentanoate <=> 2-Oxoglutarate. 2,5-Dioxopentanoate + NADP+ + H2O <=> 2-Oxoglutarate + NADPH + H+ (R00264, EC 1.2.1.3). Catalysed by aldehyde dehydrogenase (NAD+): ywdH, aldA, dhaS.
  1,6-Anhydro-N-acetyl-beta-muramate <=> N-Acetylmuramic acid 6-phosphate. ATP + 1,6-Anhydro-N-acetyl-beta-muramate + H2O <=> ADP + N-Acetylmuramic acid 6-phosphate (R12755, EC 2.7.1.170). Catalysed by anhydro-N-acetylmuramic acid kinase: BCQ_2383.
  dTDP-4-amino-4,6-dideoxy-D-glucose <=> dTDP-4-acetamido-4,6-dideoxy-D-glucose. Acetyl-CoA + dTDP-4-amino-4,6-dideoxy-D-glucose <=> CoA + dTDP-4-acetamido-4,6-dideoxy-D-glucose (R10174, EC 2.3.1.209). Catalysed by dTDP-4-amino-4,6-dideoxy-D-glucose acyltransferase: vioB (BCQ_1935).
  Chorismate <=> Prephenate (R01715, EC 5.4.99.5). Catalysed by 3-deoxy-7-phosphoheptulonate synthase / chorismate mutase: BCQ_2787.
  Prephenate <=> Phenylpyruvate. Prephenate <=> Phenylpyruvate + H2O + CO2 (R01373, EC 4.2.1.51). Catalysed by prephenate dehydratase: pheA (BCQ_4222).
  Phenylpyruvate <=> L-Phenylalanine. L-Phenylalanine + 2-Oxoglutarate <=> Phenylpyruvate + L-Glutamate (R00694, EC 2.6.1.1, 2.6.1.9). Catalysed by aspartate aminotransferase: aspB; histidinol-phosphate aminotransferase: hisC-1, hisC.
  Prephenate <=> 3-(4-Hydroxyphenyl)pyruvate. Prephenate + NAD+ <=> 3-(4-Hydroxyphenyl)pyruvate + CO2 + NADH + H+ (R01728, EC 1.3.1.12). Catalysed by prephenate dehydrogenase: tyrA (BCQ_2784).
  alpha-D-Glucose 6-phosphate <=> D-Glucose 1-phosphate. D-Glucose 1-phosphate <=> alpha-D-Glucose 6-phosphate (R00959, EC 5.4.2.2). Catalysed by phosphoglucomutase: manB.
  L-Ornithine <=> D-Ornithine (R00672, EC 5.1.1.10). Catalysed by amino-acid racemase: racD, BCQ_4567.
  L-Arogenate <=> L-Phenylalanine. L-Arogenate <=> L-Phenylalanine + H2O + CO2 (R00691, EC 4.2.1.51). Catalysed by prephenate dehydratase: pheA.
  L-Glutamate 5-semialdehyde <=> L-Glutamate. L-Glutamate 5-semialdehyde + NADP+ + H2O <=> L-Glutamate + NADPH + H+ (R13148, EC 1.2.1.88). Catalysed by 1-pyrroline-5-carboxylate dehydrogenase: rocA (BCQ_0360).
  gamma-L-Glutamyl-L-cysteine <=> Glutathione. ATP + gamma-L-Glutamyl-L-cysteine + Glycine <=> ADP + Orthophosphate + Glutathione (R00497, EC 6.3.2.3). Catalysed by glutamate---cysteine ligase / glutathione synthase: BCQ_PI177.
  Nitrate <=> Nitrite. Nitrate + Hydroquinone <=> Nitrite + Quinone + H2O (R09497, EC 1.7.5.1). Catalysed by nitrate reductase / nitrite oxidoreductase, alpha subunit: narG; nitrate reductase / nitrite oxidoreductase, beta subunit: narH; nitrate reductase gamma subunit: narI.
  UDP-N-acetyl-alpha-D-glucosamine <=> UDP-N-acetyl-D-mannosamine (R00420, EC 5.1.3.14). Catalysed by UDP-N-acetylglucosamine 2-epimerase (non-hydrolysing): mnaA (BCQ_5021).
  Hexadecanoic acid <=> Palmitoyl-CoA. ATP + Hexadecanoic acid + CoA <=> AMP + Palmitoyl-CoA + Diphosphate (R01280, EC 6.2.1.3). Catalysed by long-chain-fatty-acid---CoA ligase: fadD (BCQ_1156), lcfA (BCQ_4334).
  Ubiquinone + NADH + H+ => Ubiquinol + NAD+. Ubiquinone + NADH + H+ + 4 H+ <=> Ubiquinol + NAD+ + 4 H+ (R11945, EC 7.1.1.2). Catalysed by NADH-quinone oxidoreductase subunit A: nuoA (BCQ_5140); NADH-quinone oxidoreductase subunit B: nuoB (BCQ_5139); NADH-quinone oxidoreductase subunit C: nuoC (BCQ_5138); NADH-quinone oxidoreductase subunit D: nuoD (BCQ_5137), subunit; NADH-quinone oxidoreductase subunit H: nuoH (BCQ_5136); NADH-quinone oxidoreductase subunit I: nuoI (BCQ_5135); NADH-quinone oxidoreductase subunit J: nuoJ (BCQ_5134); NADH-quinone oxidoreductase subunit K: nuoK (BCQ_5133); NADH-quinone oxidoreductase subunit L: nuoL (BCQ_5132); NADH-quinone oxidoreductase subunit M: nuoM (BCQ_5131); NADH-quinone oxidoreductase subunit N: nuoN (BCQ_5130).
  D-Ribose 5-phosphate <=> 5-Phospho-alpha-D-ribose 1-diphosphate. ATP + D-Ribose 5-phosphate <=> AMP + 5-Phospho-alpha-D-ribose 1-diphosphate (R01049, EC 2.7.6.1). Catalysed by ribose-phosphate pyrophosphokinase: prs (BCQ_0057).
  D-Ribose 5-phosphate + D-Glyceraldehyde 3-phosphate + L-Glutamine <=> Pyridoxal phosphate. D-Ribose 5-phosphate + D-Glyceraldehyde 3-phosphate + L-Glutamine <=> Pyridoxal phosphate + L-Glutamate + 3 H2O + Orthophosphate (R10089, EC 4.3.3.6). Catalysed by pyridoxal 5'-phosphate synthase pdxS subunit: pdx1 (BCQ_0016); pyridoxal 5'-phosphate synthase pdxT subunit: guaA (BCQ_0017).
  2-Oxoadipate <=> Glutaryl-CoA. 2-Oxoadipate + CoA + NAD+ <=> Glutaryl-CoA + CO2 + NADH + H+ (R01933, EC 1.2.1.-). Catalysed by dihydrolipoyl dehydrogenase: acoL, pdhD, bfmbC; 2-oxoglutarate dehydrogenase E2 component (dihydrolipoamide succinyltransferase): odhB.
  Malonyl-[acyl-carrier protein] + Hexadecanoyl-[acp] <=> 3-Oxostearoyl-[acp]. Hexadecanoyl-[acp] + Malonyl-[acyl-carrier protein] <=> 3-Oxostearoyl-[acp] + Acyl-carrier protein + CO2 (R07762, EC 2.3.1.179). Catalysed by 3-oxoacyl-[acyl-carrier-protein] synthase II: fabF.
  3-Oxostearoyl-[acp] <=> (3R)-3-Hydroxyoctadecanoyl-[acyl-carrier protein]. 3-Oxostearoyl-[acp] + NADPH + H+ <=> (3R)-3-Hydroxyoctadecanoyl-[acyl-carrier protein] + NADP+ (R07763, EC 1.1.1.100). Catalysed by 3-oxoacyl-[acyl-carrier protein] reductase: ydfG, BCQ_3139, BCQ_3349, fabG.
  (3R)-3-Hydroxyoctadecanoyl-[acyl-carrier protein] <=> (2E)-Octadecenoyl-[acp]. (3R)-3-Hydroxyoctadecanoyl-[acyl-carrier protein] <=> (2E)-Octadecenoyl-[acp] + H2O (R07764, EC 2.3.1.-, 4.2.1.-). Catalysed by 3-hydroxyacyl-[acyl-carrier-protein] dehydratase: fabZ.
  (2E)-Octadecenoyl-[acp] <=> Octadecanoyl-[acyl-carrier protein]. (2E)-Octadecenoyl-[acp] + NADH + H+ <=> Octadecanoyl-[acyl-carrier protein] + NAD+ (R07765, EC 1.3.1.9). Catalysed by enoyl-[acyl-carrier protein] reductase I: fabI.
  Octanoic acid <=> [Lipoyl-carrier protein E2]-N6-octanoyl-L-lysine. ATP + Octanoic acid + Lipoyl-carrier protein E2 <=> [Lipoyl-carrier protein E2]-N6-octanoyl-L-lysine + AMP + Diphosphate (R12429, EC 6.3.1.20). Catalysed by lipoate---protein ligase: lplA (BCQ_1154).
  Retinol <=> Retinal. Retinol + NAD+ <=> Retinal + NADH + H+ (R02124, EC 1.1.1.1). Catalysed by alcohol dehydrogenase: adhB (BCQ_2464); S-(hydroxymethyl)glutathione dehydrogenase / alcohol dehydrogenase: adhB (BCQ_2941), BCQ_PI181; alcohol dehydrogenase, propanol-preferring: adhB (BCQ_2203).
  CoA <=> Acyl-carrier protein. CoA + Apo-[acyl-carrier protein] <=> Adenosine 3',5'-bisphosphate + Acyl-carrier protein (R01625, EC 2.7.8.7, 2.7.8.-). Catalysed by holo-[acyl-carrier protein] synthase: acpS (BCQ_0266); 4'-phosphopantetheinyl transferase: sfp (BCQ_2301).
  Butanoyl-CoA <=> Acetoacetyl-CoA. Butanoyl-CoA + Acetoacetate <=> Butanoic acid + Acetoacetyl-CoA (R01365, EC 2.8.3.9). Catalysed by acetate CoA/acetoacetate CoA-transferase alpha subunit: atoD (BCQ_2229); acetate CoA/acetoacetate CoA-transferase beta subunit: atoA (BCQ_2230).
  Acetoacetyl-CoA <=> Acetoacetate. Acetoacetyl-CoA + Acetate <=> Acetoacetate + Acetyl-CoA (R01359, EC 2.8.3.8). Catalysed by acetate CoA/acetoacetate CoA-transferase alpha subunit: atoD; acetate CoA/acetoacetate CoA-transferase beta subunit: atoA.
  Acetoacetyl-CoA <=> (S)-3-Hydroxybutanoyl-CoA. (S)-3-Hydroxybutanoyl-CoA + NADP+ <=> Acetoacetyl-CoA + NADPH + H+ (R01976, EC 1.1.1.157). Catalysed by 3-hydroxybutyryl-CoA dehydrogenase: hbd.
  (R)-3-Hydroxybutanoyl-CoA <=> Poly-beta-hydroxybutyrate. n (R)-3-Hydroxybutanoyl-CoA <=> Poly-beta-hydroxybutyrate + n CoA (R04254, EC 2.3.1.304). Catalysed by poly[(R)-3-hydroxyalkanoate] polymerase subunit PhaC: phaC (BCQ_1390).
  3-Oxopropanoate <=> beta-Alanine. beta-Alanine + 2-Oxoglutarate <=> 3-Oxopropanoate + L-Glutamate (R00908, EC 2.6.1.19). Catalysed by 4-aminobutyrate aminotransferase / (S)-3-amino-2-methylpropionate transaminase / 5-aminovalerate transaminase: gabT.
  Propanoyl-CoA <=> Propanoyl phosphate. Propanoyl-CoA + Orthophosphate <=> Propanoyl phosphate + CoA (R00921, EC 2.3.1.8). Catalysed by phosphate acetyltransferase: pta.
  Propanoyl-CoA <=> 2-Methylacetoacetyl-CoA. Propanoyl-CoA + Acetyl-CoA <=> CoA + 2-Methylacetoacetyl-CoA (R00927, EC 2.3.1.16). Catalysed by acetyl-CoA acyltransferase: acaB.
  Propanoyl-CoA <=> Enzyme N6-(S-propyldihydrolipoyl)lysine. Propanoyl-CoA + Enzyme N6-(dihydrolipoyl)lysine <=> CoA + Enzyme N6-(S-propyldihydrolipoyl)lysine (R10998, EC 2.3.1.168). Catalysed by 2-oxoisovalerate dehydrogenase E2 component (dihydrolipoyl transacylase): BCQ_3947.
  Fumarate <=> L-Aspartate. L-Aspartate <=> Fumarate + Ammonia (R00490, EC 4.3.1.1). Catalysed by aspartate ammonia-lyase: aspA (BCQ_0674), aspA-2 (BCQ_1812), ansB (BCQ_2943).
  L-Glutamate <=> L-Glutamine. L-Glutamine + H2O <=> L-Glutamate + Ammonia (R00256, EC 3.5.1.2, 6.3.5.5). Catalysed by glutaminase: glsA (BCQ_0528), BCQ_2956; carbamoyl-phosphate synthase large subunit: carB; carbamoyl-phosphate synthase small subunit: carA; phosphoribosylformylglycinamidine synthase subunit PurQ / glutaminase: purQ.
  2-Oxoglutaramate <=> 2-Oxoglutarate. 2-Oxoglutaramate + H2O <=> 2-Oxoglutarate + Ammonia (R00269, EC 3.5.1.3). Catalysed by omega-amidase: BCQ_3825.
  L-Glutamate <=> D-Glutamate (R00260, EC 5.1.1.3). Catalysed by glutamate racemase: racE (BCQ_0932), racE (BCQ_4288).
  2-Oxoglutarate <=> L-Glutamate. 2 L-Glutamate + NADP+ <=> L-Glutamine + 2-Oxoglutarate + NADPH + H+ (R00114, EC 1.4.1.13). Catalysed by glutamate synthase (NADPH) large chain: gltB.
  L-Glutamate <=> (S)-1-Pyrroline-5-carboxylate. (S)-1-Pyrroline-5-carboxylate + NAD+ + 2 H2O <=> L-Glutamate + NADH + H+ (R00707, EC 1.2.1.88). Catalysed by 1-pyrroline-5-carboxylate dehydrogenase: rocA.
  2-Oxoglutarate <=> L-Glutamate. L-Glutamate + NAD+ + H2O <=> 2-Oxoglutarate + Ammonia + NADH + H+ (R00243, EC 1.4.1.2). Catalysed by glutamate dehydrogenase: gdhA (BCQ_1560).

The pathway described above: Metabolic pathways - Bacillus cereus Q1
KEGG pathway bcq01100
